iML1515_04132017 (SBRG/iML1515_GP): Transport, Outer Membrane Porin (part 1 of 2)
Organism: Escherichia coli str. K-12 substr. MG1655
275 reactions and 8 genes.

- L-Glutamate [extracellular space] <=> L-Glutamate [periplasm]. L-glutamate transport via diffusion (extracellular to periplasm), encoded by phoE or ompF or ompN or ompC.
- Glycine [extracellular space] <=> Glycine [periplasm]. Glycine transport via diffusion (extracellular to periplasm), encoded by phoE or ompF or ompN or ompC.
- D-Glyceraldehyde [extracellular space] <=> D-Glyceraldehyde [periplasm]. Glyceraldehyde transport via diffusion (extracellular to periplasm), encoded by phoE or ompF or ompN or ompC.
- Glycine betaine [extracellular space] <=> Glycine betaine [periplasm]. Glycine betaine transport via diffusion (extracellular to periplasm), encoded by phoE or ompF or ompN or ompC.
- Glycerol [extracellular space] <=> Glycerol [periplasm]. glycerol transport via diffusion (extracellular to periplasm), encoded by phoE or ompF or ompN or ompC.
- Glycerol 3-phosphate [extracellular space] <=> Glycerol 3-phosphate [periplasm]. Glycerol-3-phosphate transport via diffusion (extracellular to periplasm), encoded by phoE or ompF or ompN or ompC.
- Glycolate [extracellular space] <=> Glycolate [periplasm]. glycolate transport via diffusion (extracellular to periplasm), encoded by phoE or ompF or ompN or ompC.
- GTP [extracellular space] <=> GTP [periplasm]. GTP transport via diffusion (extracellular to periplasm), encoded by ompN or ompC or phoE or ompF.
- H+ [extracellular space] <=> H+ [periplasm]. proton transport via diffusion (extracellular to periplasm), encoded by phoE or ompF or ompN or ompC.
- H2 [extracellular space] <=> H2 [periplasm]. hydrogen transport via diffusion (extracellular to periplasm), encoded by phoE or ompF or ompN or ompC.
- H2O [extracellular space] <=> H2O [periplasm]. H2O transport via diffusion (extracellular to periplasm), encoded by ompL or spontaneous or ompG or ompA or ompC or phoE or ompN or ompF.
- 1,5-Diaminopentane [extracellular space] <=> 1,5-Diaminopentane [periplasm]. 1,5-Diaminopentane transport via diffusion (extracellular to periplasm), encoded by phoE or ompF or ompN or ompC.
- (S)-Propane-1,2-diol [extracellular space] <=> (S)-Propane-1,2-diol [periplasm]. (S)-Propane-1,2-diol transport via diffusion (extracellular to periplasm), encoded by phoE or ompF or ompN or ompC.
- 2-Dehydro-3-deoxy-D-gluconate [extracellular space] <=> 2-Dehydro-3-deoxy-D-gluconate [periplasm]. 2-dehydro-3-deoxy-D-gluconate transport via diffusion (extracellular to periplasm), encoded by phoE or ompF or ompN or ompC.
- meso-2,6-Diaminoheptanedioate [extracellular space] <=> meso-2,6-Diaminoheptanedioate [periplasm]. meso-2,6-Diaminoheptanedioate transport via diffusion (extracellular to periplasm), encoded by phoE or ompF or ompN or ompC.
- 3-hydroxycinnamic acid [extracellular space] <=> 3-hydroxycinnamic acid [periplasm]. 3-hydroxycinnamic acid transport via diffusion (extracellular to periplasm), encoded by phoE or ompF or ompN or ompC.
- 3-(3-hydroxy-phenyl)propionate [extracellular space] <=> 3-(3-hydroxy-phenyl)propionate [periplasm]. 3-(3-hydroxyphenyl)propionate transport via diffusion (extracellular to periplasm), encoded by ompF or ompN or ompC or phoE.
- Acetate [extracellular space] <=> Acetate [periplasm]. Acetate transport via diffusion (extracellular to periplasm), encoded by phoE or ompF or ompN or ompC.
- Acetaldehyde [extracellular space] <=> Acetaldehyde [periplasm]. acetaldehyde transport via diffusion (extracellular to periplasm), encoded by phoE or ompF or ompN or ompC.
- N-Acetyl-D-mannosamine [extracellular space] <=> N-Acetyl-D-mannosamine [periplasm]. N-acetyl-D-mannosamine transport via diffusion (extracellular to periplasm), encoded by ompC or phoE or ompF or ompN.
- N-Acetylmuramate [extracellular space] => N-Acetylmuramate [periplasm]. N-acetylmuramate transport via diffusion (extracellular to periplasm), encoded by phoE or ompF or ompN or ompC.
- D-Galactose [extracellular space] <=> D-Galactose [periplasm]. D-galactose transport via diffusion (extracellular to periplasm), encoded by phoE or ompF or ompN or ompC.
- D-Galactarate [extracellular space] <=> D-Galactarate [periplasm]. D-galactarte transport via diffusion (extracellular to periplasm), encoded by phoE or ompF or ompN or ompC.
- D-Galactonate [extracellular space] <=> D-Galactonate [periplasm]. D-galactonate transport via diffusion (extracellular to periplasm), encoded by phoE or ompF or ompN or ompC.
- Galactitol [extracellular space] <=> Galactitol [periplasm]. Galactitol transport via diffusion (extracellular to periplasm), encoded by phoE or ompF or ompN or ompC.
- D-Galacturonate [extracellular space] <=> D-Galacturonate [periplasm]. D-galacturonate transport via diffusion (extracellular to periplasm), encoded by phoE or ompF or ompN or ompC.
- D-Glucosamine [extracellular space] <=> D-Glucosamine [periplasm]. D-glucosamine transport via diffusion (extracellular to periplasm), encoded by phoE or ompF or ompN or ompC.
- gamma-butyrobetaine [extracellular space] <=> gamma-butyrobetaine [periplasm]. gamma-butyrobetaine transport via diffusion (extracellular to periplasm), encoded by phoE or ompF or ompN or ompC.
- L-Histidine [extracellular space] <=> L-Histidine [periplasm]. L-histidine transport via diffusion (extracellular to periplasm), encoded by phoE or ompF or ompN or ompC.
- Hexanoate (n-C6:0) [extracellular space] <=> Hexanoate (n-C6:0) [periplasm]. Hexanoate transport via diffusion (extracellular to periplasm), encoded by phoE or ompF or ompN or ompC.
- Hypoxanthine [extracellular space] <=> Hypoxanthine [periplasm]. Hypoxanthine transport via diffusion (extracellular to periplasm), encoded by ompC or phoE or ompF or ompN.
- L-Idonate [extracellular space] <=> L-Idonate [periplasm]. L-idonate transport via diffusion (extracellular to periplasm), encoded by phoE or ompF or ompN or ompC.
- L-Isoleucine [extracellular space] <=> L-Isoleucine [periplasm]. L-isoleucine transport via diffusion (extracellular to periplasm), encoded by phoE or ompF or ompN or ompC.
- myo-Inositol [extracellular space] <=> myo-Inositol [periplasm]. inositol transport via diffusion (extracellular to periplasm), encoded by phoE or ompF or ompN or ompC.
- potassium [extracellular space] <=> potassium [periplasm]. potassium transport via diffusion (extracellular to periplasm), encoded by phoE or ompF or ompN or ompC.
- D-Lactate [extracellular space] <=> D-Lactate [periplasm]. D-lactate transport via diffusion (extracellular to periplasm), encoded by phoE or ompF or ompN or ompC.
- fructoselysine [extracellular space] <=> fructoselysine [periplasm]. fructoselysine transporter via diffusion (extracellular), encoded by phoE or ompF or ompN or ompC.
- L-Aspartate [extracellular space] <=> L-Aspartate [periplasm]. L-aspartate transport via diffusion (extracellular to periplasm), encoded by phoE or ompF or ompN or ompC.
- Indole [extracellular space] <=> Indole [periplasm]. Indole transport via diffusion (extracellular to periplasm), encoded by phoE or ompF or ompN or ompC.
- L-Lactate [extracellular space] <=> L-Lactate [periplasm]. L-lactate transport via diffusion (extracellular to periplasm), encoded by ompF or ompN or ompC or phoE.
- D-Glucarate [extracellular space] <=> D-Glucarate [periplasm]. D-glucarate transport via diffusion (extracellular to periplasm), encoded by phoE or ompF or ompN or ompC.
- D-Gluconate [extracellular space] <=> D-Gluconate [periplasm]. D-gluconate transport via diffusion (extracellular to periplasm), encoded by phoE or ompF or ompN or ompC.
- D-Glucuronate [extracellular space] <=> D-Glucuronate [periplasm]. D-glucuronat transport via diffusion (extracellular to periplasm), encoded by phoE or ompF or ompN or ompC.
- L-Glutamine [extracellular space] <=> L-Glutamine [periplasm]. L-glutamine transport via diffusion (extracellular to periplasm), encoded by ompF or ompN or ompC or phoE.
- O2 [extracellular space] <=> O2 [periplasm]. oxygen transport via diffusion (extracellular to periplasm), encoded by phoE or ompF or ompN or ompC.
- octanoate (n-C8:0) [extracellular space] <=> octanoate (n-C8:0) [periplasm]. Octanoate transport via diffusion (extracellular to periplasm), encoded by phoE or ompF or ompN or ompC.
- Ornithine [extracellular space] <=> Ornithine [periplasm]. ornithine transport via diffusion (extracellular to periplasm), encoded by phoE or ompF or ompN or ompC.
- L-Rhamnose [extracellular space] <=> L-Rhamnose [periplasm]. L-rhamnose transport via diffusion (extracellular to periplasm), encoded by phoE or ompC or ompF or ompN.
- L-Phenylalanine [extracellular space] <=> L-Phenylalanine [periplasm]. L-phenylalanine transport via diffusion (extracellular to periplasm), encoded by phoE or ompF or ompN or ompC.
- Phosphate [extracellular space] <=> Phosphate [periplasm]. phosphate transport via diffusion (extracellular to periplasm), encoded by phoE or ompF or ompN or ompC.
- (R)-Pantothenate [extracellular space] <=> (R)-Pantothenate [periplasm]. Pantothenate transport via diffusion (extracellular to periplasm), encoded by phoE or ompF or ompN or ompC.
- Phenylpropanoate [extracellular space] <=> Phenylpropanoate [periplasm]. 3-phenylpropionate transport via diffusion (extracellular to periplasm), encoded by phoE or ompF or ompN or ompC.
- Phosphonate [extracellular space] <=> Phosphonate [periplasm]. Phosphonate transport via diffusion (extracellular to periplasm), encoded by phoE or ompF or ompN or ompC.
- Putrescine [extracellular space] <=> Putrescine [periplasm]. putrescine transport via diffusion (extracellular to periplasm), encoded by phoE or ompF or ompN or ompC.
- Pyruvate [extracellular space] <=> Pyruvate [periplasm]. pyruvate transport via diffusion (extracellular to periplasm), encoded by phoE or ompF or ompN or ompC.
- D-Serine [extracellular space] <=> D-Serine [periplasm]. D-serine transport via diffusion (extracellular to periplasm), encoded by phoE or ompF or ompN or ompC.
- L-Serine [extracellular space] <=> L-Serine [periplasm]. L-serine transport via diffusion (extracellular to periplasm), encoded by phoE or ompF or ompN or ompC.
- Sulfate [extracellular space] <=> Sulfate [periplasm]. sulfate transport via diffusion (extracellular to periplasm), encoded by phoE or ompF or ompN or ompC.
- Spermidine [extracellular space] <=> Spermidine [periplasm]. spermidine transport via diffusion (extracellular to periplasm), encoded by ompC or phoE or ompF or ompN.
- Succinate [extracellular space] <=> Succinate [periplasm]. succinate transport via diffusion (extracellular to periplasm), encoded by phoE or ompF or ompN or ompC.
- Sucrose [extracellular space] <=> Sucrose [periplasm]. sucrose transport transport via diffusion (extracellular to periplasm), encoded by phoE or ompF or ompN or ompC.
- L-tartrate [extracellular space] <=> L-tartrate [periplasm]. Tartrate transport via diffusion (extracellular to periplasm), encoded by phoE or ompF or ompN or ompC.
- Taurine [extracellular space] <=> Taurine [periplasm]. taurine transport via diffusion (extracellular to periplasm), encoded by phoE or ompF or ompN or ompC.
- L-Threonine [extracellular space] <=> L-Threonine [periplasm]. L-threonine transport via diffusion (extracellular to periplasm), encoded by phoE or ompF or ompN or ompC.
- Thymidine [extracellular space] <=> Thymidine [periplasm]. thymidine transport via diffusion (extracellular to periplasm), encoded by phoE or ompF or ompN or ompC.
- D-Methionine [extracellular space] <=> D-Methionine [periplasm]. D-methionine transport via diffusion (extracellular to periplasm), encoded by phoE or ompF or ompN or ompC.
- L-Methionine [extracellular space] <=> L-Methionine [periplasm]. L-methionine transport via diffusion (extracellular to periplasm), encoded by phoE or ompF or ompN or ompC.
- D-Mannitol [extracellular space] <=> D-Mannitol [periplasm]. mannitol transport via diffusion (extracellular to periplasm), encoded by ompN or ompC or phoE or ompF.
- Sodium [extracellular space] <=> Sodium [periplasm]. sodium transport via diffusion (extracellular to periplasm), encoded by phoE or ompF or ompN or ompC.
- Nicotinate [extracellular space] <=> Nicotinate [periplasm]. Nicotinic acid transport via diffusion (extracellular to periplasm), encoded by phoE or ompF or ompN or ompC.
- Ammonium [extracellular space] <=> Ammonium [periplasm]. ammonia transport via diffusion (extracellular to periplasm), encoded by ompN or ompC or phoE or ompF.
- Butyrate (n-C4:0) [extracellular space] <=> Butyrate (n-C4:0) [periplasm]. Butyrate transport via diffusion (extracellular to periplasm), encoded by phoE or ompF or ompN or ompC.
- Choline [extracellular space] <=> Choline [periplasm]. choline transport via diffusion (extracellular to periplasm), encoded by phoE or ompF or ompN or ompC.
- CO2 [extracellular space] <=> CO2 [periplasm]. CO2 transport via diffusion (extracellular to periplasm), encoded by phoE or ompF or ompN or ompC.
- L-Carnitine [extracellular space] <=> L-Carnitine [periplasm]. L-carnitine transport via diffusion (extracellular to periplasm), encoded by phoE or ompF or ompN or ompC.
- Deoxyinosine [extracellular space] <=> Deoxyinosine [periplasm]. deoxyinosine transport via diffusion (extracellular to periplasm), encoded by phoE or ompF or ompN or ompC.
- Dimethyl sulfide [extracellular space] <=> Dimethyl sulfide [periplasm]. Dimethyl sulfide transport via diffusion (extracellular to periplasm), encoded by phoE or ompF or ompN or ompC.
- Cytosine [extracellular space] <=> Cytosine [periplasm]. cytosine transport via diffusion (extracellular to periplasm), encoded by phoE or ompF or ompN or ompC.
- Cyanate [extracellular space] <=> Cyanate [periplasm]. Cyanate transport via diffusion (extracellular to periplasm), encoded by ompC or phoE or ompF or ompN.
- L-Cysteine [extracellular space] <=> L-Cysteine [periplasm]. L-cysteine transport via diffusion (extracellular to periplasm), encoded by phoE or ompF or ompN or ompC.
- Cytidine [extracellular space] <=> Cytidine [periplasm]. cytidine transport via diffusion (extracellular to periplasm), encoded by phoE or ompF or ompN or ompC.
- Decanoate (n-C10:0) [extracellular space] <=> Decanoate (n-C10:0) [periplasm]. Decanoate transport via diffusion (extracellular to periplasm), encoded by phoE or ompF or ompN or ompC.
- Deoxyguanosine [extracellular space] <=> Deoxyguanosine [periplasm]. deoxyguanosine transport via diffusion (extracellular to periplasm), encoded by phoE or ompF or ompN or ompC.
- Lactose [extracellular space] <=> Lactose [periplasm]. Lactose transport via diffusion (extracellular to periplasm), encoded by phoE or ompF or ompN or ompC.
- L-Leucine [extracellular space] <=> L-Leucine [periplasm]. L-leucine transport via diffusion (extracellular to periplasm), encoded by phoE or ompF or ompN or ompC.
- L-Lysine [extracellular space] <=> L-Lysine [periplasm]. L-lysine transport via diffusion (extracellular to periplasm), encoded by phoE or ompF or ompN or ompC.
- L-Lyxose [extracellular space] <=> L-Lyxose [periplasm]. L-Lyxose transport via diffusion (extracellular to periplasm), encoded by phoE or ompF or ompN or ompC.
- D-Mannose [extracellular space] <=> D-Mannose [periplasm]. D-mannose transport via diffusion (extracellular to periplasm), encoded by phoE or ompF or ompN or ompC.
- D-Mannose 6-phosphate [extracellular space] <=> D-Mannose 6-phosphate [periplasm]. Mannose 6-phosphate transport via diffusion (extracellular to periplasm), encoded by ompC or phoE or ompF or ompN.
- Melibiose [extracellular space] <=> Melibiose [periplasm]. melibiose transport via diffusion (extracellular to periplasm), encoded by phoE or ompF or ompN or ompC.
- Dimethyl sulfoxide [extracellular space] <=> Dimethyl sulfoxide [periplasm]. Dimethyl sulfoxide transport via diffusion (extracellular to periplasm), encoded by phoE or ompF or ompN or ompC.
- D-Fructose [extracellular space] <=> D-Fructose [periplasm]. D-fructose transport via diffusion (extracellular to periplasm), encoded by phoE or ompF or ompN or ompC.
- L-Fucose [extracellular space] <=> L-Fucose [periplasm]. L-fucose transport via diffusion (extracellular to periplasm), encoded by phoE or ompF or ompN or ompC.
- Fumarate [extracellular space] <=> Fumarate [periplasm]. Fumarate transport via diffusion (extracellular to periplasm), encoded by phoE or ompF or ompN or ompC.
- Fe2+ [extracellular space] <=> Fe2+ [periplasm]. iron (II) transport via diffusion (extracellular to periplasm), encoded by ompN or ompC or phoE or ompF.
- NMN [extracellular space] <=> NMN [periplasm]. NMN transport via diffusion (extracellular to periplasm), encoded by phoE or ompF or ompN or ompC.
- Nitrite [extracellular space] <=> Nitrite [periplasm]. nitrite transport via diffusion (extracellular to periplasm), encoded by phoE or ompF or ompN or ompC.
- GDP [extracellular space] <=> GDP [periplasm]. GDP transport via diffusion (extracellular to periplasm), encoded by ompF or ompN or ompC or phoE.
- trimethylamine [extracellular space] <=> trimethylamine [periplasm]. Trimethylamine transport via diffusion (extracellular to periplasm), encoded by phoE or ompF or ompN or ompC.
- Trimethylamine N-oxide [extracellular space] <=> Trimethylamine N-oxide [periplasm]. Trimethylamine N-oxide transport via diffusion (extracellular to periplasm), encoded by phoE or ompF or ompN or ompC.
- Trehalose [extracellular space] <=> Trehalose [periplasm]. trehalose transport via diffusion (extracellular to periplasm), encoded by phoE or ompF or ompN or ompC.
- L-Tryptophan [extracellular space] <=> L-Tryptophan [periplasm]. L-tryptophan transport via diffusion (extracellular to periplasm), encoded by phoE or ompF or ompN or ompC.
- Thiosulfate [extracellular space] <=> Thiosulfate [periplasm]. thiosulfate transport via diffusion (extracellular to periplasm), encoded by phoE or ompF or ompN or ompC.
- L-Tyrosine [extracellular space] <=> L-Tyrosine [periplasm]. L-tyrosine transport via diffusion (extracellular to periplasm), encoded by phoE or ompF or ompN or ompC.
- Uracil [extracellular space] <=> Uracil [periplasm]. uracil transport via diffusion (extracellular to periplasm), encoded by phoE or ompF or ompN or ompC.
- Urea [extracellular space] <=> Urea [periplasm]. Urea transport via diffusion (extracellular to periplasm), encoded by phoE or ompF or ompN or ompC.
- L-Valine [extracellular space] <=> L-Valine [periplasm]. L-valine transport via diffusion (extracellular to periplasm), encoded by phoE or ompF or ompN or ompC.
- Xanthine [extracellular space] <=> Xanthine [periplasm]. xanthine transport via diffusion (extracellular to periplasm), encoded by phoE or ompF or ompN or ompC.
- D-Xylose [extracellular space] <=> D-Xylose [periplasm]. D-xylose transport via diffusion (extracellular to periplasm), encoded by phoE or ompF or ompN or ompC.
- 4-Aminobutanoate [extracellular space] <=> 4-Aminobutanoate [periplasm]. 4-aminobutyrate transport via diffusion (extracellular to periplasm), encoded by phoE or ompF or ompN or ompC.
- 2',3'-Cyclic AMP [extracellular space] <=> 2',3'-Cyclic AMP [periplasm]. 23cAMP transport via diffusion (extracellular to periplasm), encoded by phoE or ompF or ompN or ompC.
- 2',3'-Cyclic CMP [extracellular space] <=> 2',3'-Cyclic CMP [periplasm]. 23cCMP transport via diffusion (extracellular to periplasm), encoded by phoE or ompF or ompN or ompC.
- 2',3'-Cyclic UMP [extracellular space] <=> 2',3'-Cyclic UMP [periplasm]. 23cUMP transport via diffusion (extracellular to periplasm), encoded by phoE or ompF or ompN or ompC.
- 2',3'-Cyclic GMP [extracellular space] <=> 2',3'-Cyclic GMP [periplasm]. 23cGMP transport via diffusion (extracellular to periplasm), encoded by phoE or ompF or ompN or ompC.
- 3'-AMP [extracellular space] <=> 3'-AMP [periplasm]. 3AMP transport via diffusion (extracellular to periplasm), encoded by phoE or ompF or ompN or ompC.
- 3'-cmp [extracellular space] <=> 3'-cmp [periplasm]. 3CMP transport via diffusion (extracellular to periplasm), encoded by phoE or ompF or ompN or ompC.
- ethanesulfonate [extracellular space] <=> ethanesulfonate [periplasm]. ethanesulfonate transport via diffusion (extracellular to periplasm), encoded by phoE or ompF or ompN or ompC.
- butanesulfonate [extracellular space] <=> butanesulfonate [periplasm]. butanesulfonate transport via diffusion (extracellular to periplasm), encoded by phoE or ompF or ompN or ompC.
- Lipoate [extracellular space] <=> Lipoate [periplasm]. lipoate transport via diffusion (extracellular to periplasm), encoded by ompN or ompC or ompF or phoE.
- gal__bD [extracellular space] <=> gal__bD [periplasm]. beta D-galactose transport via diffusion (extracellular to periplasm), encoded by ompC or phoE or ompF or ompN.
- sulfoacetate [extracellular space] <=> sulfoacetate [periplasm]. sulfoaceate transport via diffusion (extracellular to periplasm), encoded by ompN or ompC or phoE or ompF.
- Nitric oxide [extracellular space] <=> Nitric oxide [periplasm]. nitric oxide transport via diffusion (extracellular to periplasm), encoded by phoE or ompF or ompN or ompC.
- Nitrous oxide [extracellular space] <=> Nitrous oxide [periplasm]. nitrious oxide transport via diffusion (extracellular to periplasm), encoded by phoE or ompF or ompN or ompC.
- Phenethylamine [extracellular space] <=> Phenethylamine [periplasm]. phenethylamine transport via diffusion (extracellular to periplasm), encoded by phoE or ompF or ompN or ompC.
- Phenylacetaldehyde [extracellular space] <=> Phenylacetaldehyde [periplasm]. phenethylacetaldehyde transport via diffusion (extracellular to periplasm), encoded by phoE or ompF or ompN or ompC.
- Hydrogen cyanide [extracellular space] <=> Hydrogen cyanide [periplasm]. Cyanide transport via diffusion (extracellular to periplasm), encoded by phoE or ompF or ompN or ompC.
- Sulfite [extracellular space] <=> Sulfite [periplasm]. sulfite transport via diffusion (extracellular to periplasm), encoded by phoE or ompF or ompN or ompC.
- Thiocyanate [extracellular space] <=> Thiocyanate [periplasm]. Thiocyanate transport via diffusion (extracellular to periplasm), encoded by phoE or ompF or ompN or ompC.
- metsox__S__L [extracellular space] <=> metsox__S__L [periplasm]. L-methionine S-oxide diffusion (extracellular), encoded by phoE or ompF or ompN or ompC.
- metsox__R__L [extracellular space] <=> metsox__R__L [periplasm]. L-methionine R-oxide diffusion (extracellular), encoded by phoE or ompF or ompN or ompC.
- 3'-UMP [extracellular space] <=> 3'-UMP [periplasm]. 3UMP transport via diffusion (extracellular to periplasm), encoded by phoE or ompF or ompN or ompC.
- 3'-GMP [extracellular space] <=> 3'-GMP [periplasm]. 3GMP transport via diffusion (extracellular to periplasm), encoded by phoE or ompF or ompN or ompC.
- Dopamine [extracellular space] <=> Dopamine [periplasm]. dopamine transport via diffusion (extracellular to periplasm), encoded by phoE or ompF or ompN or ompC.
- 4-Hydroxyphenylacetaldehyde [extracellular space] <=> 4-Hydroxyphenylacetaldehyde [periplasm]. 4-hydroxyphenylacetaldehyde transport via diffusion (extracellular to periplasm), encoded by phoE or ompF or ompN or ompC.
- Ethanolamine [extracellular space] <=> Ethanolamine [periplasm]. ethanolamine transport via diffusion (extracellular), encoded by phoE or ompF or ompN or ompC.
- Glycerophosphoserine [extracellular space] <=> Glycerophosphoserine [periplasm]. glycerophosphserine transport via diffusion (extracellular to periplasm), encoded by phoE or ompF or ompN or ompC.
- N-Acetyl-D-galactosamine 1-phosphate [extracellular space] <=> N-Acetyl-D-galactosamine 1-phosphate [periplasm]. N-acetyl-D-galactosamine 1-phosphate transport via diffusion (extracellular to periplasm), encoded by phoE or ompF or ompN or ompC.
- N-Acetyl-D-galactosamine [extracellular space] <=> N-Acetyl-D-galactosamine [periplasm]. N-acetyl-D-galactosamine transport via diffusion (extracellular to periplasm), encoded by phoE or ompF or ompN or ompC.
- D-Glucuronate 1-phosphate [extracellular space] <=> D-Glucuronate 1-phosphate [periplasm]. D-glucuronate 1-phosphate transport via diffusion (extracellular to periplasm), encoded by phoE or ompF or ompN or ompC.